Metabolite Repair in an organism or community that the file does not name
Subsystem of YT_bin_42_pep (JianfengLiu1/Biohydrogen_GEMs_iMeta), a genome-scale metabolic model of an organism or community that the file does not name. It holds 7 reactions and 1 gene.
The model file names no subsystems; reactions are grouped by the subsystem or pathway that their identifiers have in BiGG, VMH, KEGG or MetaCyc, so a group may be only a fragment of its pathway.

reaction | equation | compartment | EC | gene rule | PMID
NADHHR: NADH hydratase | H2O + NADH -> (R)-NADHX | cytosol | - | none (spontaneous) | -
NADHXE: NADHX epimerase | Adenosine 5'-(3-{5-[(2S)-5-carbamoyl-2-hydroxy-3,4-dihydropyridin-1-yl]-5-deoxy-?-D-ribofuranosyl} dihydrogen diphosphate) <-> (R)-NADHX | cytosol | - | YT_bin_42_GM000552 | -
NADHHS: NADH hydratase | H2O + NADH -> Adenosine 5'-(3-{5-[(2S)-5-carbamoyl-2-hydroxy-3,4-dihydropyridin-1-yl]-5-deoxy-?-D-ribofuranosyl} dihydrogen diphosphate) | cytosol | - | none (spontaneous) | -
NADHXD: NADHX dehydratase | ADP + Adenosine 5'-(3-{5-[(2S)-5-carbamoyl-2-hydroxy-3,4-dihydropyridin-1-yl]-5-deoxy-?-D-ribofuranosyl} dihydrogen diphosphate) -> AMP + H+ + NADH + Phosphate | cytosol | - | YT_bin_42_GM000552 | -
NADPHHR: NADPH hydratase | H2O + NADPH -> (R)-NADPHX | cytosol | - | none (spontaneous) | -
NADPHXE: NADPHX epimerase | (R)-NADPHX <-> (S)-NADPHX | cytosol | - | YT_bin_42_GM000552 | -
NADPHXD: NADPHX dehydratase | ADP + (S)-NADPHX -> AMP + H+ + NADPH + Phosphate | cytosol | - | YT_bin_42_GM000552 | -